metaCyc (sthiele/pyasp): mitochondrial L-carnitine shuttle
Organism: an organism or community that the file does not name
3 reactions.
The model file names no subsystems; reactions are grouped by the subsystem or pathway that their identifiers have in BiGG, VMH, KEGG or MetaCyc, so a group may be only a fragment of its pathway.

- L-carnitine: C7H15NO3 + palmitoyl-CoA: C37H62N7O17P3S <-> L-Palmitoylcarnitine: C23H45NO4 + coenzyme A: C21H32N7O16P3S in the CCO-CYTOSOL. Palmitoyl-CoA:L-carnitine O-palmitoyltransferase, no gene assigned.
- a fatty acyl CoA: C22H31N7O17RP3S + L-carnitine: C7H15NO3 <-> an O-acyl-L-carnitine: C8H14NO4R + coenzyme A: C21H32N7O16P3S in the CCO-CYTOSOL. RXN-9918, no gene assigned.
- an O-acyl-L-carnitine: C8H14NO4R [CCO-MIT-IM-SPC] + L-carnitine: C7H15NO3 [CCO-MIT-LUM] <-> an O-acyl-L-carnitine: C8H14NO4R [CCO-MIT-LUM] + L-carnitine: C7H15NO3 [CCO-MIT-IM-SPC]. carnithine-acetylcarnithine carrier, mitochondrial, no gene assigned.